Sulfur metabolism in Saccharomyces cerevisiae S288C
Subsystem of The Consensus Genome-Scale Metabolic Model of Yeast (hongzhonglu/digital_cell_course), a genome-scale metabolic model of Saccharomyces cerevisiae S288C. It holds 13 reactions and 12 genes.

1. thiosulfate:cyanide sulfurtranserase, EC 2.8.1.1, 2.8.1.-
   hydrogen cyanide + thiosulfate <=> 2 H+ + sulphite + thiocyanate  (mitochondrion)
   Genes: TUM1 or RDL1 or RDL2
   KEGG R01931; MetaNetX MNXR138187
   Note: added after new annotation (PR #142) | MetaNetX ID curated (PR #220) | model.S(606,3687) curated (PR #222)

2. hypotaurine:NAD+ oxidoreductase, EC 1.8.1.3
   H2O + NAD + hypotaurine => H+ + NADH + taurine  (cytoplasm)
   KEGG R01681; MetaNetX MNXR107116
   Note: added after the Biolog update (PR #149); rhea:17385;cysteamine S-phosphate_P Source

3. FMNH2-dependent alkanesulfonate monooxygenase, EC 1.14.14.5
   FMNH2 + oxygen + 2-hydroxyethane-1-sulfonate => FMN + glycolaldehyde + 2 H+ + H2O + sulphite  (cytoplasm)
   MetaNetX MNXR99485
   Note: added after the Biolog update (PR #149); rhea:29715;2-hydroxyethane-1-sulfonate_S Source | model.S(601,3793) curated (PR #222)

4. sulfite reductase (NADPH2), EC 1.8.1.2
   4 H+ + 3 NADPH + sulphite => 3 H2O + hydrogen sulfide + 3 NADP(+)  (cytoplasm)
   Genes: MET10 and MET5
   KEGG R00858; MetaNetX MNXR104650
   Note: model.S(601,786) curated (PR #222)

5. Hydrogen sulfide oxidation
   hydrogen sulfide + 2 oxygen => H+ + sulphate  (cytoplasm)
   Note: added after the Biolog update (PR #149); general sulfur metabolism_S Source

6. sulfate adenylyltransferase (ADP), EC 2.7.7.5, 2.7.7.53
   ADP + H+ + sulphate => 5'-adenylyl sulfate + phosphate  (cytoplasm)
   Genes: APA1
   Evidence: PMID 2556364
   KEGG R00530; MetaNetX MNXR104444

7. adenylyl-sulfate kinase, EC 2.7.1.25
   5'-adenylyl sulfate + ATP => 3'-phospho-5'-adenylyl sulfate + ADP + H+  (cytoplasm)
   Genes: MET14
   Evidence: PMID 1654509
   KEGG R00509; MetaNetX MNXR95159

8. phosphoadenylyl-sulfate reductase (thioredoxin), EC 1.8.4.8
   3'-phospho-5'-adenylyl sulfate + TRX1 => adenosine 3',5'-bismonophosphate + H+ + sulphite + TRX1 disulphide  (cytoplasm)
   Genes: (TRX2 and MET16) or (TRX1 and MET16)
   Evidence: PMID 2203779
   MetaNetX MNXR137297
   Note: model.S(601,680) curated (PR #222)

9. 3',5'-bisphosphate nucleotidase, EC 3.1.3.7
   adenosine 3',5'-bismonophosphate + H2O => AMP + phosphate  (cytoplasm)
   Genes: MET22
   Evidence: PMID 7809627
   KEGG R00188; MetaNetX MNXR96321

10. 3-mercaptopyruvate sulfurtransferase, EC 2.8.1.2
   TRX1 + 3-mercaptopyruvate <=> hydrogen sulfide + pyruvate + TRX1 disulphide  (cytoplasm)
   Genes: TUM1
   KEGG R03105
   Note: Sulfur volatiles curation (PR #296)

11. trithionate thiosulfohydrolase, EC 3.12.1.1
   H2O + trithionate <=> sulphate + thiosulfate  (cytoplasm)
   KEGG R01930
   Note: Sulfur volatiles curation (PR #296)

12. L-cysteine hydrogen-sulfide-lyase (deaminating; pyruvate-forming), EC 4.4.1.28
   H2O + L-cysteine <=> ammonium + pyruvate + hydrogen sulfide  (mitochondrion)
   Genes: IRC7
   KEGG R00782
   Note: Sulfur volatiles curation (PR #296)

13. L-cysteine:2-oxoglutarate aminotransferase, EC 2.6.1.1
   2-oxoglutarate + L-cysteine <=> L-glutamate + 3-mercaptopyruvate  (cytoplasm)
   KEGG R00896
   Note: Sulfur volatiles curation (PR #296)